iML1515_RBA (SchubertP/DeleteriousGenes): Reactions with no subsystem (part 45 of 91)
Organism: Escherichia coli str. K-12 substr. MG1655
5462 reactions and 1613 genes.

- 0.001 N-Formylmethionyl-tRNA [cytosol] + 0.905 GTP [cytosol] + 1.359 H2O [cytosol] + 0.045 L-Alanyl-tRNA(Ala) [cytosol] + 0.007 L-Cysteinyl-tRNA(Cys) [cytosol] + 0.014 L-Aspartyl-tRNA(Asp) [cytosol] + 0.014 L-Glutamyl-tRNA(Glu) [cytosol] + 0.033 L-Phenylalanyl-tRNA(Phe) [cytosol] + 0.047 Glycyl-tRNA(Gly) [cytosol] + 0.007 L-Histidyl-tRNA(His) [cytosol] + 0.031 L-Isoleucyl-tRNA(Ile) [cytosol] + 0.016 L-Lysine-tRNA (Lys) [cytosol] + 0.049 L-Leucyl-tRNA(Leu) [cytosol] + 0.022 L-Methionyl-tRNA (Met) [cytosol] + 0.013 L-Asparaginyl-tRNA(Asn) [cytosol] + 0.024 L-Prolyl-tRNA(Pro) [cytosol] + 0.01 L-Glutaminyl-tRNA(Gln) [cytosol] + 0.017 L-Arginyl-tRNA(Arg) [cytosol] + 0.02 L-Seryl-tRNA(Ser) [cytosol] + 0.015 L-Threonyl-tRNA(Thr) [cytosol] + 0.031 L-Valyl-tRNA(Val) [cytosol] + 0.015 L-Tryptophanyl-tRNA(Trp) [cytosol] + 0.022 L-Tyrosyl-tRNA(Tyr) [cytosol] + 0.452 ATP [cytosol] => 0.023 TRNA(Met) [cytosol] + 0.001 L-Methionine [cytosol] + 0.001 Formate [cytosol] + 0.905 GDP [cytosol] + 1.357 Phosphate [cytosol] + 1.81 H+ [cytosol] + 0.045 TRNA(Ala) [cytosol] + 0.007 TRNA(Cys) [cytosol] + 0.014 TRNA(Asp) [cytosol] + 0.014 TRNA (Glu) [cytosol] + 0.033 TRNA(Phe) [cytosol] + 0.047 TRNA(Gly) [cytosol] + 0.007 TRNA(His) [cytosol] + 0.031 TRNA(Ile) [cytosol] + 0.016 TRNA(Lys) [cytosol] + 0.049 TRNA(Leu) [cytosol] + 0.013 TRNA Asn C10H17O10PR2 [cytosol] + 0.024 TRNA(Pro) [cytosol] + 0.01 TRNA(Gln) [cytosol] + 0.017 TRNA(Arg) [cytosol] + 0.02 TRNA(Ser) [cytosol] + 0.015 TRNA(Thr) [cytosol] + 0.031 TRNA(Val) [cytosol] + 0.015 TRNA(Trp) [cytosol] + 0.022 TRNA(Tyr) [cytosol] + 0.452 capacity pm_translation [cytosol] + 0.452 ADP [cytosol] + 0.0452 capacity pm_folding [cytosol] + macromolecule b2240 (P08194) [inner membrane]. production reaction for b2240 (µmol), no gene assigned.
- macromolecule b2240 (P08194) [inner membrane] + 15.84 fwd efficiency GLYC3Pt6pp_enzyme [cytosol] => 0.452 compartment density for im [inner membrane] + 0.452 compartment density for cell [cell]. GLYC3Pt6pp_enzyme concentration (µmol), encoded by glpT.
- 0.001 N-Formylmethionyl-tRNA + 1.085 GTP + 1.629 H2O + 0.059 L-Alanyl-tRNA(Ala) + 0.014 L-Cysteinyl-tRNA(Cys) + 0.032 L-Aspartyl-tRNA(Asp) + 0.036 L-Glutamyl-tRNA(Glu) + 0.009 L-Phenylalanyl-tRNA(Phe) + 0.046 Glycyl-tRNA(Gly) + 0.014 L-Histidyl-tRNA(His) + 0.037 L-Isoleucyl-tRNA(Ile) + 0.014 L-Lysine-tRNA (Lys) + 0.054 L-Leucyl-tRNA(Leu) + 0.008 L-Methionyl-tRNA (Met) + 0.018 L-Asparaginyl-tRNA(Asn) + 0.021 L-Prolyl-tRNA(Pro) + 0.017 L-Glutaminyl-tRNA(Gln) + 0.048 L-Arginyl-tRNA(Arg) + 0.026 L-Seryl-tRNA(Ser) + 0.036 L-Threonyl-tRNA(Thr) + 0.039 L-Valyl-tRNA(Val) + 0.006 L-Tryptophanyl-tRNA(Trp) + 0.008 L-Tyrosyl-tRNA(Tyr) + 0.001 FAD + 0.001 FMN + 0.542 ATP => 0.009 TRNA(Met) + 0.001 L-Methionine + 0.001 Formate + 1.085 GDP + 1.627 Phosphate + 2.17 H+ + 0.059 TRNA(Ala) + 0.014 TRNA(Cys) + 0.032 TRNA(Asp) + 0.036 TRNA (Glu) + 0.009 TRNA(Phe) + 0.046 TRNA(Gly) + 0.014 TRNA(His) + 0.037 TRNA(Ile) + 0.014 TRNA(Lys) + 0.054 TRNA(Leu) + 0.018 TRNA Asn C10H17O10PR2 + 0.021 TRNA(Pro) + 0.017 TRNA(Gln) + 0.048 TRNA(Arg) + 0.026 TRNA(Ser) + 0.036 TRNA(Thr) + 0.039 TRNA(Val) + 0.006 TRNA(Trp) + 0.008 TRNA(Tyr) + 0.542 capacity pm_translation + 0.542 ADP + 0.0542 capacity pm_folding + macromolecule b2241 (P0A9C0) in the cytosol. production reaction for b2241 (µmol), no gene assigned.
- macromolecule b2241 (P0A9C0) [cytosol] + macromolecule b2242 (P13033) [cytosol] + macromolecule b2243 (P0A996) [cytosol] + 39.3466 fwd efficiency G3PD6_enzyme [cytosol] => 1.357 compartment density for c [cytosol] + 1.357 compartment density for cell [cell]. G3PD6_enzyme concentration (µmol), encoded by glpA and glpB and glpC.
- macromolecule b2241 (P0A9C0) [cytosol] + macromolecule b2242 (P13033) [cytosol] + macromolecule b2243 (P0A996) [cytosol] + 39.3466 fwd efficiency G3PD5_iso1_enzyme [cytosol] => 1.357 compartment density for c [cytosol] + 1.357 compartment density for cell [cell]. G3PD5_iso1_enzyme concentration (µmol), encoded by glpA and glpB and glpC.
- macromolecule b2241 (P0A9C0) [cytosol] + macromolecule b2242 (P13033) [cytosol] + macromolecule b2243 (P0A996) [cytosol] + 39.3466 fwd efficiency G3PD7_enzyme [cytosol] => 1.357 compartment density for c [cytosol] + 1.357 compartment density for cell [cell]. G3PD7_enzyme concentration (µmol), encoded by glpA and glpB and glpC.
- 0.001 N-Formylmethionyl-tRNA + 0.839 GTP + 1.26 H2O + 0.04 L-Alanyl-tRNA(Ala) + 0.01 L-Cysteinyl-tRNA(Cys) + 0.017 L-Aspartyl-tRNA(Asp) + 0.022 L-Glutamyl-tRNA(Glu) + 0.015 L-Phenylalanyl-tRNA(Phe) + 0.04 Glycyl-tRNA(Gly) + 0.009 L-Histidyl-tRNA(His) + 0.019 L-Isoleucyl-tRNA(Ile) + 0.009 L-Lysine-tRNA (Lys) + 0.059 L-Leucyl-tRNA(Leu) + 0.007 L-Methionyl-tRNA (Met) + 0.013 L-Asparaginyl-tRNA(Asn) + 0.026 L-Prolyl-tRNA(Pro) + 0.03 L-Glutaminyl-tRNA(Gln) + 0.023 L-Arginyl-tRNA(Arg) + 0.023 L-Seryl-tRNA(Ser) + 0.018 L-Threonyl-tRNA(Thr) + 0.028 L-Valyl-tRNA(Val) + 0.009 L-Tryptophanyl-tRNA(Trp) + 0.002 L-Tyrosyl-tRNA(Tyr) + 0.001 FMN + 0.419 ATP => 0.008 TRNA(Met) + 0.001 L-Methionine + 0.001 Formate + 0.839 GDP + 1.258 Phosphate + 1.678 H+ + 0.04 TRNA(Ala) + 0.01 TRNA(Cys) + 0.017 TRNA(Asp) + 0.022 TRNA (Glu) + 0.015 TRNA(Phe) + 0.04 TRNA(Gly) + 0.009 TRNA(His) + 0.019 TRNA(Ile) + 0.009 TRNA(Lys) + 0.059 TRNA(Leu) + 0.013 TRNA Asn C10H17O10PR2 + 0.026 TRNA(Pro) + 0.03 TRNA(Gln) + 0.023 TRNA(Arg) + 0.023 TRNA(Ser) + 0.018 TRNA(Thr) + 0.028 TRNA(Val) + 0.009 TRNA(Trp) + 0.002 TRNA(Tyr) + 0.419 capacity pm_translation + 0.419 ADP + 0.0419 capacity pm_folding + macromolecule b2242 (P13033) in the cytosol. production reaction for b2242 (µmol), no gene assigned.
- 0.001 N-Formylmethionyl-tRNA + 0.793 GTP + 1.191 H2O + 0.03 L-Alanyl-tRNA(Ala) + 0.018 L-Cysteinyl-tRNA(Cys) + 0.02 L-Aspartyl-tRNA(Asp) + 0.02 L-Glutamyl-tRNA(Glu) + 0.012 L-Phenylalanyl-tRNA(Phe) + 0.025 Glycyl-tRNA(Gly) + 0.008 L-Histidyl-tRNA(His) + 0.02 L-Isoleucyl-tRNA(Ile) + 0.027 L-Lysine-tRNA (Lys) + 0.041 L-Leucyl-tRNA(Leu) + 0.006 L-Methionyl-tRNA (Met) + 0.015 L-Asparaginyl-tRNA(Asn) + 0.023 L-Prolyl-tRNA(Pro) + 0.015 L-Glutaminyl-tRNA(Gln) + 0.023 L-Arginyl-tRNA(Arg) + 0.019 L-Seryl-tRNA(Ser) + 0.03 L-Threonyl-tRNA(Thr) + 0.026 L-Valyl-tRNA(Val) + 0.005 L-Tryptophanyl-tRNA(Trp) + 0.013 L-Tyrosyl-tRNA(Tyr) + 0.396 ATP => 0.007 TRNA(Met) + 0.001 L-Methionine + 0.001 Formate + 0.793 GDP + 1.189 Phosphate + 1.586 H+ + 0.03 TRNA(Ala) + 0.018 TRNA(Cys) + 0.02 TRNA(Asp) + 0.02 TRNA (Glu) + 0.012 TRNA(Phe) + 0.025 TRNA(Gly) + 0.008 TRNA(His) + 0.02 TRNA(Ile) + 0.027 TRNA(Lys) + 0.041 TRNA(Leu) + 0.015 TRNA Asn C10H17O10PR2 + 0.023 TRNA(Pro) + 0.015 TRNA(Gln) + 0.023 TRNA(Arg) + 0.019 TRNA(Ser) + 0.03 TRNA(Thr) + 0.026 TRNA(Val) + 0.005 TRNA(Trp) + 0.013 TRNA(Tyr) + 0.396 capacity pm_translation + 0.396 ADP + 0.0396 capacity pm_folding + macromolecule b2243 (P0A996) in the cytosol. production reaction for b2243 (µmol), no gene assigned.
- 0.001 N-Formylmethionyl-tRNA + 0.535 GTP + 0.804 H2O + 0.034 L-Alanyl-tRNA(Ala) + 0.002 L-Cysteinyl-tRNA(Cys) + 0.016 L-Aspartyl-tRNA(Asp) + 0.013 L-Glutamyl-tRNA(Glu) + 0.005 L-Phenylalanyl-tRNA(Phe) + 0.022 Glycyl-tRNA(Gly) + 0.003 L-Histidyl-tRNA(His) + 0.017 L-Isoleucyl-tRNA(Ile) + 0.009 L-Lysine-tRNA (Lys) + 0.026 L-Leucyl-tRNA(Leu) + 0.007 L-Methionyl-tRNA (Met) + 0.009 L-Asparaginyl-tRNA(Asn) + 0.014 L-Prolyl-tRNA(Pro) + 0.015 L-Glutaminyl-tRNA(Gln) + 0.015 L-Arginyl-tRNA(Arg) + 0.016 L-Seryl-tRNA(Ser) + 0.01 L-Threonyl-tRNA(Thr) + 0.02 L-Valyl-tRNA(Val) + 0.004 L-Tryptophanyl-tRNA(Trp) + 0.01 L-Tyrosyl-tRNA(Tyr) + 0.001 Magnesium + 0.267 ATP => 0.008 TRNA(Met) + 0.001 L-Methionine + 0.001 Formate + 0.535 GDP + 0.802 Phosphate + 1.07 H+ + 0.034 TRNA(Ala) + 0.002 TRNA(Cys) + 0.016 TRNA(Asp) + 0.013 TRNA (Glu) + 0.005 TRNA(Phe) + 0.022 TRNA(Gly) + 0.003 TRNA(His) + 0.017 TRNA(Ile) + 0.009 TRNA(Lys) + 0.026 TRNA(Leu) + 0.009 TRNA Asn C10H17O10PR2 + 0.014 TRNA(Pro) + 0.015 TRNA(Gln) + 0.015 TRNA(Arg) + 0.016 TRNA(Ser) + 0.01 TRNA(Thr) + 0.02 TRNA(Val) + 0.004 TRNA(Trp) + 0.01 TRNA(Tyr) + 0.267 capacity pm_translation + 0.267 ADP + 0.0267 capacity pm_folding + macromolecule b2245 (P76469) in the cytosol. production reaction for b2245 (µmol), no gene assigned.
- 6 macromolecule b2245 (P76469) [cytosol] + 899.459 fwd efficiency LKDRA_enzyme [cytosol] + 899.459 rev efficiency LKDRA_enzyme [cytosol] => 1.602 compartment density for c [cytosol] + 1.602 compartment density for cell [cell]. LKDRA_enzyme concentration (µmol), encoded by yfaU.
- 0.001 N-Formylmethionyl-tRNA + 0.803 GTP + 1.206 H2O + 0.028 L-Alanyl-tRNA(Ala) + 0.01 L-Cysteinyl-tRNA(Cys) + 0.024 L-Aspartyl-tRNA(Asp) + 0.022 L-Glutamyl-tRNA(Glu) + 0.015 L-Phenylalanyl-tRNA(Phe) + 0.041 Glycyl-tRNA(Gly) + 0.015 L-Histidyl-tRNA(His) + 0.02 L-Isoleucyl-tRNA(Ile) + 0.02 L-Lysine-tRNA (Lys) + 0.032 L-Leucyl-tRNA(Leu) + 0.016 L-Methionyl-tRNA (Met) + 0.013 L-Asparaginyl-tRNA(Asn) + 0.02 L-Prolyl-tRNA(Pro) + 0.014 L-Glutaminyl-tRNA(Gln) + 0.016 L-Arginyl-tRNA(Arg) + 0.023 L-Seryl-tRNA(Ser) + 0.023 L-Threonyl-tRNA(Thr) + 0.028 L-Valyl-tRNA(Val) + 0.008 L-Tryptophanyl-tRNA(Trp) + 0.013 L-Tyrosyl-tRNA(Tyr) + 0.001 Magnesium + 0.401 ATP => 0.017 TRNA(Met) + 0.001 L-Methionine + 0.001 Formate + 0.803 GDP + 1.204 Phosphate + 1.606 H+ + 0.028 TRNA(Ala) + 0.01 TRNA(Cys) + 0.024 TRNA(Asp) + 0.022 TRNA (Glu) + 0.015 TRNA(Phe) + 0.041 TRNA(Gly) + 0.015 TRNA(His) + 0.02 TRNA(Ile) + 0.02 TRNA(Lys) + 0.032 TRNA(Leu) + 0.013 TRNA Asn C10H17O10PR2 + 0.02 TRNA(Pro) + 0.014 TRNA(Gln) + 0.016 TRNA(Arg) + 0.023 TRNA(Ser) + 0.023 TRNA(Thr) + 0.028 TRNA(Val) + 0.008 TRNA(Trp) + 0.013 TRNA(Tyr) + 0.401 capacity pm_translation + 0.401 ADP + 0.0401 capacity pm_folding + macromolecule b2247 (P77215) in the cytosol. production reaction for b2247 (µmol), no gene assigned.
- 8 macromolecule b2247 (P77215) [cytosol] + 55.2499 fwd efficiency RHMND_enzyme [cytosol] + 55.2499 rev efficiency RHMND_enzyme [cytosol] => 3.208 compartment density for c [cytosol] + 3.208 compartment density for cell [cell]. RHMND_enzyme concentration (µmol), encoded by rhmD.
- 0.001 N-Formylmethionyl-tRNA + 0.283 GTP + 0.426 H2O + 0.008 L-Alanyl-tRNA(Ala) + 0.003 L-Cysteinyl-tRNA(Cys) + 0.01 L-Aspartyl-tRNA(Asp) + 0.015 L-Glutamyl-tRNA(Glu) + 0.004 L-Phenylalanyl-tRNA(Phe) + 0.01 Glycyl-tRNA(Gly) + 0.001 L-Histidyl-tRNA(His) + 0.011 L-Isoleucyl-tRNA(Ile) + 0.007 L-Lysine-tRNA (Lys) + 0.015 L-Leucyl-tRNA(Leu) + 0.003 L-Methionyl-tRNA (Met) + 0.004 L-Asparaginyl-tRNA(Asn) + 0.005 L-Prolyl-tRNA(Pro) + 0.005 L-Glutaminyl-tRNA(Gln) + 0.012 L-Arginyl-tRNA(Arg) + 0.003 L-Seryl-tRNA(Ser) + 0.008 L-Threonyl-tRNA(Thr) + 0.008 L-Valyl-tRNA(Val) + 0.003 L-Tryptophanyl-tRNA(Trp) + 0.006 L-Tyrosyl-tRNA(Tyr) + 0.001 Magnesium + 0.141 ATP => 0.004 TRNA(Met) + 0.001 L-Methionine + 0.001 Formate + 0.283 GDP + 0.424 Phosphate + 0.566 H+ + 0.008 TRNA(Ala) + 0.003 TRNA(Cys) + 0.01 TRNA(Asp) + 0.015 TRNA (Glu) + 0.004 TRNA(Phe) + 0.01 TRNA(Gly) + 0.001 TRNA(His) + 0.011 TRNA(Ile) + 0.007 TRNA(Lys) + 0.015 TRNA(Leu) + 0.004 TRNA Asn C10H17O10PR2 + 0.005 TRNA(Pro) + 0.005 TRNA(Gln) + 0.012 TRNA(Arg) + 0.003 TRNA(Ser) + 0.008 TRNA(Thr) + 0.008 TRNA(Val) + 0.003 TRNA(Trp) + 0.006 TRNA(Tyr) + 0.141 capacity pm_translation + 0.141 ADP + 0.0141 capacity pm_folding + macromolecule b2251 (P52006) in the cytosol. production reaction for b2251 (µmol), no gene assigned.
- macromolecule b2251 (P52006) [cytosol] + 1.00865 fwd efficiency DUTPDP_iso1_enzyme [cytosol] => 0.141 compartment density for c [cytosol] + 0.141 compartment density for cell [cell]. DUTPDP_iso1_enzyme concentration (µmol), encoded by nudI.
- macromolecule b2251 (P52006) [cytosol] + 6.05088 fwd efficiency NTPP3_iso2_enzyme [cytosol] => 0.141 compartment density for c [cytosol] + 0.141 compartment density for cell [cell]. NTPP3_iso2_enzyme concentration (µmol), encoded by nudI.
- macromolecule b2251 (P52006) [cytosol] + 6.05088 fwd efficiency NTPP7_iso1_enzyme [cytosol] => 0.141 compartment density for c [cytosol] + 0.141 compartment density for cell [cell]. NTPP7_iso1_enzyme concentration (µmol), encoded by nudI.
- 0.001 N-Formylmethionyl-tRNA + 0.771 GTP + 1.158 H2O + 0.05 L-Alanyl-tRNA(Ala) + 0.004 L-Cysteinyl-tRNA(Cys) + 0.016 L-Aspartyl-tRNA(Asp) + 0.023 L-Glutamyl-tRNA(Glu) + 0.011 L-Phenylalanyl-tRNA(Phe) + 0.027 Glycyl-tRNA(Gly) + 0.014 L-Histidyl-tRNA(His) + 0.029 L-Isoleucyl-tRNA(Ile) + 0.014 L-Lysine-tRNA (Lys) + 0.037 L-Leucyl-tRNA(Leu) + 0.011 L-Methionyl-tRNA (Met) + 0.011 L-Asparaginyl-tRNA(Asn) + 0.019 L-Prolyl-tRNA(Pro) + 0.018 L-Glutaminyl-tRNA(Gln) + 0.021 L-Arginyl-tRNA(Arg) + 0.015 L-Seryl-tRNA(Ser) + 0.029 L-Threonyl-tRNA(Thr) + 0.02 L-Valyl-tRNA(Val) + 0.006 L-Tryptophanyl-tRNA(Trp) + 0.01 L-Tyrosyl-tRNA(Tyr) + 0.001 Pyridoxal 5'-phosphate + 0.385 ATP => 0.012 TRNA(Met) + 0.001 L-Methionine + 0.001 Formate + 0.771 GDP + 1.156 Phosphate + 1.542 H+ + 0.05 TRNA(Ala) + 0.004 TRNA(Cys) + 0.016 TRNA(Asp) + 0.023 TRNA (Glu) + 0.011 TRNA(Phe) + 0.027 TRNA(Gly) + 0.014 TRNA(His) + 0.029 TRNA(Ile) + 0.014 TRNA(Lys) + 0.037 TRNA(Leu) + 0.011 TRNA Asn C10H17O10PR2 + 0.019 TRNA(Pro) + 0.018 TRNA(Gln) + 0.021 TRNA(Arg) + 0.015 TRNA(Ser) + 0.029 TRNA(Thr) + 0.02 TRNA(Val) + 0.006 TRNA(Trp) + 0.01 TRNA(Tyr) + 0.385 capacity pm_translation + 0.385 ADP + 0.0385 capacity pm_folding + macromolecule b2253 (P77690) in the cytosol. production reaction for b2253 (µmol), no gene assigned.
- macromolecule b2253 (P77690) [cytosol] + 2.0592 fwd efficiency UDPKAAT_enzyme [cytosol] + 2.0592 rev efficiency UDPKAAT_enzyme [cytosol] => 0.385 compartment density for c [cytosol] + 0.385 compartment density for cell [cell]. UDPKAAT_enzyme concentration (µmol), encoded by arnB.
- 0.001 N-Formylmethionyl-tRNA + 0.645 GTP + 0.969 H2O + 0.024 L-Alanyl-tRNA(Ala) + 0.004 L-Cysteinyl-tRNA(Cys) + 0.013 L-Aspartyl-tRNA(Asp) + 0.021 L-Glutamyl-tRNA(Glu) + 0.015 L-Phenylalanyl-tRNA(Phe) + 0.021 Glycyl-tRNA(Gly) + 0.01 L-Histidyl-tRNA(His) + 0.03 L-Isoleucyl-tRNA(Ile) + 0.009 L-Lysine-tRNA (Lys) + 0.032 L-Leucyl-tRNA(Leu) + 0.012 L-Methionyl-tRNA (Met) + 0.011 L-Asparaginyl-tRNA(Asn) + 0.012 L-Prolyl-tRNA(Pro) + 0.011 L-Glutaminyl-tRNA(Gln) + 0.024 L-Arginyl-tRNA(Arg) + 0.021 L-Seryl-tRNA(Ser) + 0.017 L-Threonyl-tRNA(Thr) + 0.022 L-Valyl-tRNA(Val) + 0.002 L-Tryptophanyl-tRNA(Trp) + 0.011 L-Tyrosyl-tRNA(Tyr) + 0.322 ATP => 0.013 TRNA(Met) + 0.001 L-Methionine + 0.001 Formate + 0.645 GDP + 0.967 Phosphate + 1.29 H+ + 0.024 TRNA(Ala) + 0.004 TRNA(Cys) + 0.013 TRNA(Asp) + 0.021 TRNA (Glu) + 0.015 TRNA(Phe) + 0.021 TRNA(Gly) + 0.01 TRNA(His) + 0.03 TRNA(Ile) + 0.009 TRNA(Lys) + 0.032 TRNA(Leu) + 0.011 TRNA Asn C10H17O10PR2 + 0.012 TRNA(Pro) + 0.011 TRNA(Gln) + 0.024 TRNA(Arg) + 0.021 TRNA(Ser) + 0.017 TRNA(Thr) + 0.022 TRNA(Val) + 0.002 TRNA(Trp) + 0.011 TRNA(Tyr) + 0.322 capacity pm_translation + 0.322 ADP + 0.0322 capacity pm_folding + macromolecule b2254 (P77757) in the cytosol. production reaction for b2254 (µmol), no gene assigned.
- macromolecule b2254 (P77757) [cytosol] + 4.30848 fwd efficiency UPLA4FNT_enzyme [cytosol] => 0.322 compartment density for c [cytosol] + 0.322 compartment density for cell [cell]. UPLA4FNT_enzyme concentration (µmol), encoded by arnC.
- 0.001 N-Formylmethionyl-tRNA + 1.321 GTP + 1.983 H2O + 0.053 L-Alanyl-tRNA(Ala) + 0.011 L-Cysteinyl-tRNA(Cys) + 0.035 L-Aspartyl-tRNA(Asp) + 0.043 L-Glutamyl-tRNA(Glu) + 0.028 L-Phenylalanyl-tRNA(Phe) + 0.048 Glycyl-tRNA(Gly) + 0.027 L-Histidyl-tRNA(His) + 0.052 L-Isoleucyl-tRNA(Ile) + 0.025 L-Lysine-tRNA (Lys) + 0.063 L-Leucyl-tRNA(Leu) + 0.009 L-Methionyl-tRNA (Met) + 0.028 L-Asparaginyl-tRNA(Asn) + 0.035 L-Prolyl-tRNA(Pro) + 0.02 L-Glutaminyl-tRNA(Gln) + 0.045 L-Arginyl-tRNA(Arg) + 0.036 L-Seryl-tRNA(Ser) + 0.027 L-Threonyl-tRNA(Thr) + 0.042 L-Valyl-tRNA(Val) + 0.01 L-Tryptophanyl-tRNA(Trp) + 0.023 L-Tyrosyl-tRNA(Tyr) + 0.66 ATP => 0.01 TRNA(Met) + 0.001 L-Methionine + 0.001 Formate + 1.321 GDP + 1.981 Phosphate + 2.642 H+ + 0.053 TRNA(Ala) + 0.011 TRNA(Cys) + 0.035 TRNA(Asp) + 0.043 TRNA (Glu) + 0.028 TRNA(Phe) + 0.048 TRNA(Gly) + 0.027 TRNA(His) + 0.052 TRNA(Ile) + 0.025 TRNA(Lys) + 0.063 TRNA(Leu) + 0.028 TRNA Asn C10H17O10PR2 + 0.035 TRNA(Pro) + 0.02 TRNA(Gln) + 0.045 TRNA(Arg) + 0.036 TRNA(Ser) + 0.027 TRNA(Thr) + 0.042 TRNA(Val) + 0.01 TRNA(Trp) + 0.023 TRNA(Tyr) + 0.66 capacity pm_translation + 0.66 ADP + 0.066 capacity pm_folding + macromolecule b2255 (P77398) in the cytosol. production reaction for b2255 (µmol), no gene assigned.
- 6 macromolecule b2255 (P77398) [cytosol] + 37.2557 fwd efficiency UDPGDC_enzyme [cytosol] => 3.96 compartment density for c [cytosol] + 3.96 compartment density for cell [cell]. UDPGDC_enzyme concentration (µmol), encoded by arnA.
- 6 macromolecule b2255 (P77398) [cytosol] + 26.136 fwd efficiency ULA4NFT_enzyme [cytosol] => 3.96 compartment density for c [cytosol] + 3.96 compartment density for cell [cell]. ULA4NFT_enzyme concentration (µmol), encoded by arnA.
- 0.001 N-Formylmethionyl-tRNA + 0.593 GTP + 0.891 H2O + 0.028 L-Alanyl-tRNA(Ala) + 0.005 L-Cysteinyl-tRNA(Cys) + 0.016 L-Aspartyl-tRNA(Asp) + 0.018 L-Glutamyl-tRNA(Glu) + 0.009 L-Phenylalanyl-tRNA(Phe) + 0.028 Glycyl-tRNA(Gly) + 0.011 L-Histidyl-tRNA(His) + 0.019 L-Isoleucyl-tRNA(Ile) + 0.011 L-Lysine-tRNA (Lys) + 0.029 L-Leucyl-tRNA(Leu) + 0.005 L-Methionyl-tRNA (Met) + 0.011 L-Asparaginyl-tRNA(Asn) + 0.013 L-Prolyl-tRNA(Pro) + 0.012 L-Glutaminyl-tRNA(Gln) + 0.023 L-Arginyl-tRNA(Arg) + 0.012 L-Seryl-tRNA(Ser) + 0.014 L-Threonyl-tRNA(Thr) + 0.017 L-Valyl-tRNA(Val) + 0.011 L-Tryptophanyl-tRNA(Trp) + 0.004 L-Tyrosyl-tRNA(Tyr) + 0.296 ATP => 0.006 TRNA(Met) + 0.001 L-Methionine + 0.001 Formate + 0.593 GDP + 0.889 Phosphate + 1.186 H+ + 0.028 TRNA(Ala) + 0.005 TRNA(Cys) + 0.016 TRNA(Asp) + 0.018 TRNA (Glu) + 0.009 TRNA(Phe) + 0.028 TRNA(Gly) + 0.011 TRNA(His) + 0.019 TRNA(Ile) + 0.011 TRNA(Lys) + 0.029 TRNA(Leu) + 0.011 TRNA Asn C10H17O10PR2 + 0.013 TRNA(Pro) + 0.012 TRNA(Gln) + 0.023 TRNA(Arg) + 0.012 TRNA(Ser) + 0.014 TRNA(Thr) + 0.017 TRNA(Val) + 0.011 TRNA(Trp) + 0.004 TRNA(Tyr) + 0.296 capacity pm_translation + 0.296 ADP + 0.0296 capacity pm_folding + macromolecule b2256 (P76472) in the cytosol. production reaction for b2256 (µmol), no gene assigned.
- macromolecule b2256 (P76472) [cytosol] + 80.8949 fwd efficiency UPLA4FNF_enzyme [cytosol] => 0.296 compartment density for c [cytosol] + 0.296 compartment density for cell [cell]. UPLA4FNF_enzyme concentration (µmol), encoded by arnD.
- 0.001 N-Formylmethionyl-tRNA [cytosol] + 1.101 GTP [cytosol] + 1.653 H2O [cytosol] + 0.054 L-Alanyl-tRNA(Ala) [cytosol] + 0.007 L-Cysteinyl-tRNA(Cys) [cytosol] + 0.018 L-Aspartyl-tRNA(Asp) [cytosol] + 0.016 L-Glutamyl-tRNA(Glu) [cytosol] + 0.035 L-Phenylalanyl-tRNA(Phe) [cytosol] + 0.038 Glycyl-tRNA(Gly) [cytosol] + 0.008 L-Histidyl-tRNA(His) [cytosol] + 0.038 L-Isoleucyl-tRNA(Ile) [cytosol] + 0.019 L-Lysine-tRNA (Lys) [cytosol] + 0.073 L-Leucyl-tRNA(Leu) [cytosol] + 0.013 L-Methionyl-tRNA (Met) [cytosol] + 0.015 L-Asparaginyl-tRNA(Asn) [cytosol] + 0.028 L-Prolyl-tRNA(Pro) [cytosol] + 0.018 L-Glutaminyl-tRNA(Gln) [cytosol] + 0.025 L-Arginyl-tRNA(Arg) [cytosol] + 0.028 L-Seryl-tRNA(Ser) [cytosol] + 0.028 L-Threonyl-tRNA(Thr) [cytosol] + 0.037 L-Valyl-tRNA(Val) [cytosol] + 0.028 L-Tryptophanyl-tRNA(Trp) [cytosol] + 0.024 L-Tyrosyl-tRNA(Tyr) [cytosol] + 0.55 ATP [cytosol] => 0.014 TRNA(Met) [cytosol] + 0.001 L-Methionine [cytosol] + 0.001 Formate [cytosol] + 1.101 GDP [cytosol] + 1.651 Phosphate [cytosol] + 2.202 H+ [cytosol] + 0.054 TRNA(Ala) [cytosol] + 0.007 TRNA(Cys) [cytosol] + 0.018 TRNA(Asp) [cytosol] + 0.016 TRNA (Glu) [cytosol] + 0.035 TRNA(Phe) [cytosol] + 0.038 TRNA(Gly) [cytosol] + 0.008 TRNA(His) [cytosol] + 0.038 TRNA(Ile) [cytosol] + 0.019 TRNA(Lys) [cytosol] + 0.073 TRNA(Leu) [cytosol] + 0.015 TRNA Asn C10H17O10PR2 [cytosol] + 0.028 TRNA(Pro) [cytosol] + 0.018 TRNA(Gln) [cytosol] + 0.025 TRNA(Arg) [cytosol] + 0.028 TRNA(Ser) [cytosol] + 0.028 TRNA(Thr) [cytosol] + 0.037 TRNA(Val) [cytosol] + 0.028 TRNA(Trp) [cytosol] + 0.024 TRNA(Tyr) [cytosol] + 0.55 capacity pm_translation [cytosol] + 0.55 ADP [cytosol] + 0.055 capacity pm_folding [cytosol] + macromolecule b2257 (P76473) [periplasm]. production reaction for b2257 (µmol), no gene assigned.
- macromolecule b2257 (P76473) [periplasm] + 7.30224 fwd efficiency LA4NTpp_enzyme [cytosol] => 0.55 compartment density for p [periplasm] + 0.55 compartment density for cell [cell]. LA4NTpp_enzyme concentration (µmol), encoded by arnT.
- 0.001 N-Formylmethionyl-tRNA [cytosol] + 0.257 GTP [cytosol] + 0.387 H2O [cytosol] + 0.014 L-Alanyl-tRNA(Ala) [cytosol] + 0.002 L-Cysteinyl-tRNA(Cys) [cytosol] + 0.002 L-Aspartyl-tRNA(Asp) [cytosol] + 0.001 L-Glutamyl-tRNA(Glu) [cytosol] + 0.007 L-Phenylalanyl-tRNA(Phe) [cytosol] + 0.01 Glycyl-tRNA(Gly) [cytosol] + 0.003 L-Histidyl-tRNA(His) [cytosol] + 0.007 L-Isoleucyl-tRNA(Ile) [cytosol] + 0.005 L-Lysine-tRNA (Lys) [cytosol] + 0.029 L-Leucyl-tRNA(Leu) [cytosol] + 0.007 L-Methionyl-tRNA (Met) [cytosol] + 0.004 L-Prolyl-tRNA(Pro) [cytosol] + 0.002 L-Glutaminyl-tRNA(Gln) [cytosol] + 0.002 L-Arginyl-tRNA(Arg) [cytosol] + 0.011 L-Seryl-tRNA(Ser) [cytosol] + 0.005 L-Threonyl-tRNA(Thr) [cytosol] + 0.007 L-Valyl-tRNA(Val) [cytosol] + 0.005 L-Tryptophanyl-tRNA(Trp) [cytosol] + 0.005 L-Tyrosyl-tRNA(Tyr) [cytosol] + 0.128 ATP [cytosol] => 0.008 TRNA(Met) [cytosol] + 0.001 L-Methionine [cytosol] + 0.001 Formate [cytosol] + 0.257 GDP [cytosol] + 0.385 Phosphate [cytosol] + 0.514 H+ [cytosol] + 0.014 TRNA(Ala) [cytosol] + 0.002 TRNA(Cys) [cytosol] + 0.002 TRNA(Asp) [cytosol] + 0.001 TRNA (Glu) [cytosol] + 0.007 TRNA(Phe) [cytosol] + 0.01 TRNA(Gly) [cytosol] + 0.003 TRNA(His) [cytosol] + 0.007 TRNA(Ile) [cytosol] + 0.005 TRNA(Lys) [cytosol] + 0.029 TRNA(Leu) [cytosol] + 0.004 TRNA(Pro) [cytosol] + 0.002 TRNA(Gln) [cytosol] + 0.002 TRNA(Arg) [cytosol] + 0.011 TRNA(Ser) [cytosol] + 0.005 TRNA(Thr) [cytosol] + 0.007 TRNA(Val) [cytosol] + 0.005 TRNA(Trp) [cytosol] + 0.005 TRNA(Tyr) [cytosol] + 0.128 capacity pm_translation [cytosol] + 0.128 ADP [cytosol] + 0.0128 capacity pm_folding [cytosol] + macromolecule b2258 (P76474) [inner membrane]. production reaction for b2258 (µmol), no gene assigned.
- macromolecule b2258 (P76474) [inner membrane] + macromolecule b4544 (Q47377) [inner membrane] + 15.84 fwd efficiency ULA4Ntppi_enzyme [cytosol] => 0.239 compartment density for im [inner membrane] + 0.239 compartment density for cell [cell]. ULA4Ntppi_enzyme concentration (µmol), encoded by arnF and arnE.
- 0.001 N-Formylmethionyl-tRNA + 0.903 GTP + 1.356 H2O + 0.041 L-Alanyl-tRNA(Ala) + 0.007 L-Cysteinyl-tRNA(Cys) + 0.017 L-Aspartyl-tRNA(Asp) + 0.03 L-Glutamyl-tRNA(Glu) + 0.013 L-Phenylalanyl-tRNA(Phe) + 0.036 Glycyl-tRNA(Gly) + 0.012 L-Histidyl-tRNA(His) + 0.014 L-Isoleucyl-tRNA(Ile) + 0.012 L-Lysine-tRNA (Lys) + 0.06 L-Leucyl-tRNA(Leu) + 0.009 L-Methionyl-tRNA (Met) + 0.014 L-Asparaginyl-tRNA(Asn) + 0.025 L-Prolyl-tRNA(Pro) + 0.027 L-Glutaminyl-tRNA(Gln) + 0.028 L-Arginyl-tRNA(Arg) + 0.023 L-Seryl-tRNA(Ser) + 0.021 L-Threonyl-tRNA(Thr) + 0.039 L-Valyl-tRNA(Val) + 0.017 L-Tryptophanyl-tRNA(Trp) + 0.006 L-Tyrosyl-tRNA(Tyr) + 0.451 ATP => 0.01 TRNA(Met) + 0.001 L-Methionine + 0.001 Formate + 0.903 GDP + 1.354 Phosphate + 1.806 H+ + 0.041 TRNA(Ala) + 0.007 TRNA(Cys) + 0.017 TRNA(Asp) + 0.03 TRNA (Glu) + 0.013 TRNA(Phe) + 0.036 TRNA(Gly) + 0.012 TRNA(His) + 0.014 TRNA(Ile) + 0.012 TRNA(Lys) + 0.06 TRNA(Leu) + 0.014 TRNA Asn C10H17O10PR2 + 0.025 TRNA(Pro) + 0.027 TRNA(Gln) + 0.028 TRNA(Arg) + 0.023 TRNA(Ser) + 0.021 TRNA(Thr) + 0.039 TRNA(Val) + 0.017 TRNA(Trp) + 0.006 TRNA(Tyr) + 0.451 capacity pm_translation + 0.451 ADP + 0.0451 capacity pm_folding + macromolecule b2260 (P37353) in the cytosol. production reaction for b2260 (µmol), no gene assigned.
- 4 macromolecule b2260 (P37353) [cytosol] + 124.756 fwd efficiency SUCBZL_enzyme [cytosol] => 1.804 compartment density for c [cytosol] + 1.804 compartment density for cell [cell]. SUCBZL_enzyme concentration (µmol), encoded by menE.
- 0.001 N-Formylmethionyl-tRNA + 0.641 GTP + 0.963 H2O + 0.036 L-Alanyl-tRNA(Ala) + 0.005 L-Cysteinyl-tRNA(Cys) + 0.022 L-Aspartyl-tRNA(Asp) + 0.024 L-Glutamyl-tRNA(Glu) + 0.007 L-Phenylalanyl-tRNA(Phe) + 0.02 Glycyl-tRNA(Gly) + 0.002 L-Histidyl-tRNA(His) + 0.012 L-Isoleucyl-tRNA(Ile) + 0.01 L-Lysine-tRNA (Lys) + 0.041 L-Leucyl-tRNA(Leu) + 0.006 L-Methionyl-tRNA (Met) + 0.007 L-Asparaginyl-tRNA(Asn) + 0.019 L-Prolyl-tRNA(Pro) + 0.014 L-Glutaminyl-tRNA(Gln) + 0.024 L-Arginyl-tRNA(Arg) + 0.015 L-Seryl-tRNA(Ser) + 0.015 L-Threonyl-tRNA(Thr) + 0.026 L-Valyl-tRNA(Val) + 0.009 L-Tryptophanyl-tRNA(Trp) + 0.006 L-Tyrosyl-tRNA(Tyr) + 0.001 Magnesium + 0.32 ATP => 0.007 TRNA(Met) + 0.001 L-Methionine + 0.001 Formate + 0.641 GDP + 0.961 Phosphate + 1.282 H+ + 0.036 TRNA(Ala) + 0.005 TRNA(Cys) + 0.022 TRNA(Asp) + 0.024 TRNA (Glu) + 0.007 TRNA(Phe) + 0.02 TRNA(Gly) + 0.002 TRNA(His) + 0.012 TRNA(Ile) + 0.01 TRNA(Lys) + 0.041 TRNA(Leu) + 0.007 TRNA Asn C10H17O10PR2 + 0.019 TRNA(Pro) + 0.014 TRNA(Gln) + 0.024 TRNA(Arg) + 0.015 TRNA(Ser) + 0.015 TRNA(Thr) + 0.026 TRNA(Val) + 0.009 TRNA(Trp) + 0.006 TRNA(Tyr) + 0.32 capacity pm_translation + 0.32 ADP + 0.032 capacity pm_folding + macromolecule b2261 (P29208) in the cytosol. production reaction for b2261 (µmol), no gene assigned.
- macromolecule b2261 (P29208) [cytosol] + 47.5358 fwd efficiency SUCBZS_enzyme [cytosol] => 0.32 compartment density for c [cytosol] + 0.32 compartment density for cell [cell]. SUCBZS_enzyme concentration (µmol), encoded by menC.
- 0.001 N-Formylmethionyl-tRNA + 0.571 GTP + 0.858 H2O + 0.028 L-Alanyl-tRNA(Ala) + 0.008 L-Cysteinyl-tRNA(Cys) + 0.022 L-Aspartyl-tRNA(Asp) + 0.014 L-Glutamyl-tRNA(Glu) + 0.011 L-Phenylalanyl-tRNA(Phe) + 0.028 Glycyl-tRNA(Gly) + 0.005 L-Histidyl-tRNA(His) + 0.015 L-Isoleucyl-tRNA(Ile) + 0.016 L-Lysine-tRNA (Lys) + 0.02 L-Leucyl-tRNA(Leu) + 0.012 L-Methionyl-tRNA (Met) + 0.012 L-Asparaginyl-tRNA(Asn) + 0.011 L-Prolyl-tRNA(Pro) + 0.015 L-Glutaminyl-tRNA(Gln) + 0.017 L-Arginyl-tRNA(Arg) + 0.009 L-Seryl-tRNA(Ser) + 0.011 L-Threonyl-tRNA(Thr) + 0.017 L-Valyl-tRNA(Val) + 0.004 L-Tryptophanyl-tRNA(Trp) + 0.01 L-Tyrosyl-tRNA(Tyr) + 0.001 Bicarbonate + 0.285 ATP => 0.013 TRNA(Met) + 0.001 L-Methionine + 0.001 Formate + 0.571 GDP + 0.856 Phosphate + 1.142 H+ + 0.028 TRNA(Ala) + 0.008 TRNA(Cys) + 0.022 TRNA(Asp) + 0.014 TRNA (Glu) + 0.011 TRNA(Phe) + 0.028 TRNA(Gly) + 0.005 TRNA(His) + 0.015 TRNA(Ile) + 0.016 TRNA(Lys) + 0.02 TRNA(Leu) + 0.012 TRNA Asn C10H17O10PR2 + 0.011 TRNA(Pro) + 0.015 TRNA(Gln) + 0.017 TRNA(Arg) + 0.009 TRNA(Ser) + 0.011 TRNA(Thr) + 0.017 TRNA(Val) + 0.004 TRNA(Trp) + 0.01 TRNA(Tyr) + 0.285 capacity pm_translation + 0.285 ADP + 0.0285 capacity pm_folding + macromolecule b2262 (P0ABU0) in the cytosol. production reaction for b2262 (µmol), no gene assigned.
- 6 macromolecule b2262 (P0ABU0) [cytosol] + 165.56 fwd efficiency DHNCOAS_enzyme [cytosol] => 1.71 compartment density for c [cytosol] + 1.71 compartment density for cell [cell]. DHNCOAS_enzyme concentration (µmol), encoded by menB.
- 0.001 N-Formylmethionyl-tRNA + 0.505 GTP + 0.759 H2O + 0.034 L-Alanyl-tRNA(Ala) + 0.005 L-Cysteinyl-tRNA(Cys) + 0.015 L-Aspartyl-tRNA(Asp) + 0.012 L-Glutamyl-tRNA(Glu) + 0.012 L-Phenylalanyl-tRNA(Phe) + 0.022 Glycyl-tRNA(Gly) + 0.009 L-Histidyl-tRNA(His) + 0.007 L-Isoleucyl-tRNA(Ile) + 0.004 L-Lysine-tRNA (Lys) + 0.03 L-Leucyl-tRNA(Leu) + 0.004 L-Methionyl-tRNA (Met) + 0.009 L-Asparaginyl-tRNA(Asn) + 0.009 L-Prolyl-tRNA(Pro) + 0.013 L-Glutaminyl-tRNA(Gln) + 0.018 L-Arginyl-tRNA(Arg) + 0.013 L-Seryl-tRNA(Ser) + 0.007 L-Threonyl-tRNA(Thr) + 0.017 L-Valyl-tRNA(Val) + 0.005 L-Tryptophanyl-tRNA(Trp) + 0.007 L-Tyrosyl-tRNA(Tyr) + 0.252 ATP => 0.005 TRNA(Met) + 0.001 L-Methionine + 0.001 Formate + 0.505 GDP + 0.757 Phosphate + 1.01 H+ + 0.034 TRNA(Ala) + 0.005 TRNA(Cys) + 0.015 TRNA(Asp) + 0.012 TRNA (Glu) + 0.012 TRNA(Phe) + 0.022 TRNA(Gly) + 0.009 TRNA(His) + 0.007 TRNA(Ile) + 0.004 TRNA(Lys) + 0.03 TRNA(Leu) + 0.009 TRNA Asn C10H17O10PR2 + 0.009 TRNA(Pro) + 0.013 TRNA(Gln) + 0.018 TRNA(Arg) + 0.013 TRNA(Ser) + 0.007 TRNA(Thr) + 0.017 TRNA(Val) + 0.005 TRNA(Trp) + 0.007 TRNA(Tyr) + 0.252 capacity pm_translation + 0.252 ADP + 0.0252 capacity pm_folding + macromolecule b2263 (P37355) in the cytosol. production reaction for b2263 (µmol), no gene assigned.
- macromolecule b2263 (P37355) [cytosol] + 47.7101 fwd efficiency SHCHCS3_enzyme [cytosol] => 0.252 compartment density for c [cytosol] + 0.252 compartment density for cell [cell]. SHCHCS3_enzyme concentration (µmol), encoded by menH.
- 0.001 N-Formylmethionyl-tRNA + 1.113 GTP + 1.671 H2O + 0.064 L-Alanyl-tRNA(Ala) + 0.007 L-Cysteinyl-tRNA(Cys) + 0.026 L-Aspartyl-tRNA(Asp) + 0.031 L-Glutamyl-tRNA(Glu) + 0.014 L-Phenylalanyl-tRNA(Phe) + 0.04 Glycyl-tRNA(Gly) + 0.019 L-Histidyl-tRNA(His) + 0.028 L-Isoleucyl-tRNA(Ile) + 0.013 L-Lysine-tRNA (Lys) + 0.068 L-Leucyl-tRNA(Leu) + 0.008 L-Methionyl-tRNA (Met) + 0.016 L-Asparaginyl-tRNA(Asn) + 0.033 L-Prolyl-tRNA(Pro) + 0.036 L-Glutaminyl-tRNA(Gln) + 0.035 L-Arginyl-tRNA(Arg) + 0.03 L-Seryl-tRNA(Ser) + 0.027 L-Threonyl-tRNA(Thr) + 0.035 L-Valyl-tRNA(Val) + 0.017 L-Tryptophanyl-tRNA(Trp) + 0.009 L-Tyrosyl-tRNA(Tyr) + 0.001 Magnesium + 0.001 Thiamine diphosphate + 0.556 ATP => 0.009 TRNA(Met) + 0.001 L-Methionine + 0.001 Formate + 1.113 GDP + 1.669 Phosphate + 2.226 H+ + 0.064 TRNA(Ala) + 0.007 TRNA(Cys) + 0.026 TRNA(Asp) + 0.031 TRNA (Glu) + 0.014 TRNA(Phe) + 0.04 TRNA(Gly) + 0.019 TRNA(His) + 0.028 TRNA(Ile) + 0.013 TRNA(Lys) + 0.068 TRNA(Leu) + 0.016 TRNA Asn C10H17O10PR2 + 0.033 TRNA(Pro) + 0.036 TRNA(Gln) + 0.035 TRNA(Arg) + 0.03 TRNA(Ser) + 0.027 TRNA(Thr) + 0.035 TRNA(Val) + 0.017 TRNA(Trp) + 0.009 TRNA(Tyr) + 0.556 capacity pm_translation + 0.556 ADP + 0.0556 capacity pm_folding + macromolecule b2264 (P17109) in the cytosol. production reaction for b2264 (µmol), no gene assigned.
- 2 macromolecule b2264 (P17109) [cytosol] + 0.9504 fwd efficiency SEPHCHCS_enzyme [cytosol] => 1.112 compartment density for c [cytosol] + 1.112 compartment density for cell [cell]. SEPHCHCS_enzyme concentration (µmol), encoded by menD.
- 0.001 N-Formylmethionyl-tRNA + 0.863 GTP + 1.296 H2O + 0.046 L-Alanyl-tRNA(Ala) + 0.006 L-Cysteinyl-tRNA(Cys) + 0.025 L-Aspartyl-tRNA(Asp) + 0.025 L-Glutamyl-tRNA(Glu) + 0.015 L-Phenylalanyl-tRNA(Phe) + 0.022 Glycyl-tRNA(Gly) + 0.011 L-Histidyl-tRNA(His) + 0.018 L-Isoleucyl-tRNA(Ile) + 0.014 L-Lysine-tRNA (Lys) + 0.057 L-Leucyl-tRNA(Leu) + 0.007 L-Methionyl-tRNA (Met) + 0.015 L-Asparaginyl-tRNA(Asn) + 0.02 L-Prolyl-tRNA(Pro) + 0.032 L-Glutaminyl-tRNA(Gln) + 0.034 L-Arginyl-tRNA(Arg) + 0.022 L-Seryl-tRNA(Ser) + 0.025 L-Threonyl-tRNA(Thr) + 0.019 L-Valyl-tRNA(Val) + 0.011 L-Tryptophanyl-tRNA(Trp) + 0.007 L-Tyrosyl-tRNA(Tyr) + 0.001 Magnesium + 0.431 ATP => 0.008 TRNA(Met) + 0.001 L-Methionine + 0.001 Formate + 0.863 GDP + 1.294 Phosphate + 1.726 H+ + 0.046 TRNA(Ala) + 0.006 TRNA(Cys) + 0.025 TRNA(Asp) + 0.025 TRNA (Glu) + 0.015 TRNA(Phe) + 0.022 TRNA(Gly) + 0.011 TRNA(His) + 0.018 TRNA(Ile) + 0.014 TRNA(Lys) + 0.057 TRNA(Leu) + 0.015 TRNA Asn C10H17O10PR2 + 0.02 TRNA(Pro) + 0.032 TRNA(Gln) + 0.034 TRNA(Arg) + 0.022 TRNA(Ser) + 0.025 TRNA(Thr) + 0.019 TRNA(Val) + 0.011 TRNA(Trp) + 0.007 TRNA(Tyr) + 0.431 capacity pm_translation + 0.431 ADP + 0.0431 capacity pm_folding + macromolecule b2265 (P38051) in the cytosol. production reaction for b2265 (µmol), no gene assigned.
- 2 macromolecule b2265 (P38051) [cytosol] + 1.86912 fwd efficiency ICHORS_copy2_enzyme [cytosol] + 1.86912 rev efficiency ICHORS_copy2_enzyme [cytosol] => 0.862 compartment density for c [cytosol] + 0.862 compartment density for cell [cell]. ICHORS_copy2_enzyme concentration (µmol), encoded by menF.
- 0.001 N-Formylmethionyl-tRNA [cytosol] + 0.971 GTP [cytosol] + 1.458 H2O [cytosol] + 0.055 L-Alanyl-tRNA(Ala) [cytosol] + 0.001 L-Cysteinyl-tRNA(Cys) [cytosol] + 0.011 L-Aspartyl-tRNA(Asp) [cytosol] + 0.009 L-Glutamyl-tRNA(Glu) [cytosol] + 0.025 L-Phenylalanyl-tRNA(Phe) [cytosol] + 0.045 Glycyl-tRNA(Gly) [cytosol] + 0.007 L-Histidyl-tRNA(His) [cytosol] + 0.03 L-Isoleucyl-tRNA(Ile) [cytosol] + 0.008 L-Lysine-tRNA (Lys) [cytosol] + 0.087 L-Leucyl-tRNA(Leu) [cytosol] + 0.019 L-Methionyl-tRNA (Met) [cytosol] + 0.013 L-Asparaginyl-tRNA(Asn) [cytosol] + 0.021 L-Prolyl-tRNA(Pro) [cytosol] + 0.011 L-Glutaminyl-tRNA(Gln) [cytosol] + 0.014 L-Arginyl-tRNA(Arg) [cytosol] + 0.037 L-Seryl-tRNA(Ser) [cytosol] + 0.016 L-Threonyl-tRNA(Thr) [cytosol] + 0.046 L-Valyl-tRNA(Val) [cytosol] + 0.009 L-Tryptophanyl-tRNA(Trp) [cytosol] + 0.021 L-Tyrosyl-tRNA(Tyr) [cytosol] + 0.485 ATP [cytosol] => 0.02 TRNA(Met) [cytosol] + 0.001 L-Methionine [cytosol] + 0.001 Formate [cytosol] + 0.971 GDP [cytosol] + 1.456 Phosphate [cytosol] + 1.942 H+ [cytosol] + 0.055 TRNA(Ala) [cytosol] + 0.001 TRNA(Cys) [cytosol] + 0.011 TRNA(Asp) [cytosol] + 0.009 TRNA (Glu) [cytosol] + 0.025 TRNA(Phe) [cytosol] + 0.045 TRNA(Gly) [cytosol] + 0.007 TRNA(His) [cytosol] + 0.03 TRNA(Ile) [cytosol] + 0.008 TRNA(Lys) [cytosol] + 0.087 TRNA(Leu) [cytosol] + 0.013 TRNA Asn C10H17O10PR2 [cytosol] + 0.021 TRNA(Pro) [cytosol] + 0.011 TRNA(Gln) [cytosol] + 0.014 TRNA(Arg) [cytosol] + 0.037 TRNA(Ser) [cytosol] + 0.016 TRNA(Thr) [cytosol] + 0.046 TRNA(Val) [cytosol] + 0.009 TRNA(Trp) [cytosol] + 0.021 TRNA(Tyr) [cytosol] + 0.485 capacity pm_translation [cytosol] + 0.485 ADP [cytosol] + 0.0485 capacity pm_folding [cytosol] + macromolecule b2276 (P0AFF0) [inner membrane]. production reaction for b2276 (µmol), no gene assigned.
- macromolecule b2276 (P0AFF0) [inner membrane] + macromolecule b2277 (P0AFE8) [inner membrane] + macromolecule b2278 (P33607) [inner membrane] + macromolecule b2279 (P0AFE4) [inner membrane] + macromolecule b2280 (P0AFE0) [inner membrane] + macromolecule b2281 (P0AFD6) [inner membrane] + macromolecule b2282 (P0AFD4) [inner membrane] + macromolecule b2283 (P33602) [inner membrane] + macromolecule b2284 (P31979) [inner membrane] + macromolecule b2285 (P0AFD1) [inner membrane] + macromolecule b2286 (P33599) [inner membrane] + macromolecule b2287 (P0AFC7) [inner membrane] + macromolecule b2288 (P0AFC3) [inner membrane] + 7920 fwd efficiency NADH16pp_enzyme [cytosol] => 4.878 compartment density for im [inner membrane] + 4.878 compartment density for cell [cell]. NADH16pp_enzyme concentration (µmol), encoded by nuoN and nuoM and nuoL and nuoK and nuoJ and nuoI and nuoH and nuoG and nuoF and nuoE and nuoC and nuoB and nuoA.
- macromolecule b2276 (P0AFF0) [inner membrane] + macromolecule b2277 (P0AFE8) [inner membrane] + macromolecule b2278 (P33607) [inner membrane] + macromolecule b2279 (P0AFE4) [inner membrane] + macromolecule b2280 (P0AFE0) [inner membrane] + macromolecule b2281 (P0AFD6) [inner membrane] + macromolecule b2282 (P0AFD4) [inner membrane] + macromolecule b2283 (P33602) [inner membrane] + macromolecule b2284 (P31979) [inner membrane] + macromolecule b2285 (P0AFD1) [inner membrane] + macromolecule b2286 (P33599) [inner membrane] + macromolecule b2287 (P0AFC7) [inner membrane] + macromolecule b2288 (P0AFC3) [inner membrane] + 41.184 fwd efficiency NADH18pp_enzyme [cytosol] => 4.878 compartment density for im [inner membrane] + 4.878 compartment density for cell [cell]. NADH18pp_enzyme concentration (µmol), encoded by nuoN and nuoM and nuoL and nuoK and nuoJ and nuoI and nuoH and nuoG and nuoF and nuoE and nuoC and nuoB and nuoA.
- macromolecule b2276 (P0AFF0) [inner membrane] + macromolecule b2277 (P0AFE8) [inner membrane] + macromolecule b2278 (P33607) [inner membrane] + macromolecule b2279 (P0AFE4) [inner membrane] + macromolecule b2280 (P0AFE0) [inner membrane] + macromolecule b2281 (P0AFD6) [inner membrane] + macromolecule b2282 (P0AFD4) [inner membrane] + macromolecule b2283 (P33602) [inner membrane] + macromolecule b2284 (P31979) [inner membrane] + macromolecule b2285 (P0AFD1) [inner membrane] + macromolecule b2286 (P33599) [inner membrane] + macromolecule b2287 (P0AFC7) [inner membrane] + macromolecule b2288 (P0AFC3) [inner membrane] + 41.184 fwd efficiency NADH17pp_enzyme [cytosol] => 4.878 compartment density for im [inner membrane] + 4.878 compartment density for cell [cell]. NADH17pp_enzyme concentration (µmol), encoded by nuoN and nuoM and nuoL and nuoK and nuoJ and nuoI and nuoH and nuoG and nuoF and nuoE and nuoC and nuoB and nuoA.
- 0.001 N-Formylmethionyl-tRNA [cytosol] + 1.019 GTP [cytosol] + 1.53 H2O [cytosol] + 0.045 L-Alanyl-tRNA(Ala) [cytosol] + 0.003 L-Cysteinyl-tRNA(Cys) [cytosol] + 0.009 L-Aspartyl-tRNA(Asp) [cytosol] + 0.013 L-Glutamyl-tRNA(Glu) [cytosol] + 0.04 L-Phenylalanyl-tRNA(Phe) [cytosol] + 0.046 Glycyl-tRNA(Gly) [cytosol] + 0.011 L-Histidyl-tRNA(His) [cytosol] + 0.04 L-Isoleucyl-tRNA(Ile) [cytosol] + 0.013 L-Lysine-tRNA (Lys) [cytosol] + 0.076 L-Leucyl-tRNA(Leu) [cytosol] + 0.026 L-Methionyl-tRNA (Met) [cytosol] + 0.008 L-Asparaginyl-tRNA(Asn) [cytosol] + 0.022 L-Prolyl-tRNA(Pro) [cytosol] + 0.02 L-Glutaminyl-tRNA(Gln) [cytosol] + 0.012 L-Arginyl-tRNA(Arg) [cytosol] + 0.031 L-Seryl-tRNA(Ser) [cytosol] + 0.026 L-Threonyl-tRNA(Thr) [cytosol] + 0.035 L-Valyl-tRNA(Val) [cytosol] + 0.017 L-Tryptophanyl-tRNA(Trp) [cytosol] + 0.016 L-Tyrosyl-tRNA(Tyr) [cytosol] + 0.509 ATP [cytosol] => 0.027 TRNA(Met) [cytosol] + 0.001 L-Methionine [cytosol] + 0.001 Formate [cytosol] + 1.019 GDP [cytosol] + 1.528 Phosphate [cytosol] + 2.038 H+ [cytosol] + 0.045 TRNA(Ala) [cytosol] + 0.003 TRNA(Cys) [cytosol] + 0.009 TRNA(Asp) [cytosol] + 0.013 TRNA (Glu) [cytosol] + 0.04 TRNA(Phe) [cytosol] + 0.046 TRNA(Gly) [cytosol] + 0.011 TRNA(His) [cytosol] + 0.04 TRNA(Ile) [cytosol] + 0.013 TRNA(Lys) [cytosol] + 0.076 TRNA(Leu) [cytosol] + 0.008 TRNA Asn C10H17O10PR2 [cytosol] + 0.022 TRNA(Pro) [cytosol] + 0.02 TRNA(Gln) [cytosol] + 0.012 TRNA(Arg) [cytosol] + 0.031 TRNA(Ser) [cytosol] + 0.026 TRNA(Thr) [cytosol] + 0.035 TRNA(Val) [cytosol] + 0.017 TRNA(Trp) [cytosol] + 0.016 TRNA(Tyr) [cytosol] + 0.509 capacity pm_translation [cytosol] + 0.509 ADP [cytosol] + 0.0509 capacity pm_folding [cytosol] + macromolecule b2277 (P0AFE8) [inner membrane]. production reaction for b2277 (µmol), no gene assigned.